A KEGG organism pathway
Organism: Mycoplasmoides gallisepticum S6 (Prokaryotes > Bacteria > Mycoplasmatota > Mycoplasmoides)
Genes are placed on KEGG's reference pathway by orthology. The organism may not use every step.

Genes:
* secA (GCW_00165): preprotein translocase subunit SecA [K03070; EC 7.4.2.8]
* secE (GCW_03635): preprotein translocase subunit SecE [K03073]
* secG (GCW_02630): preprotein translocase subunit SecG [K03075]
* secY (GCW_00375): preprotein translocase subunit SecY [K03076]
* ffh (GCW_01640): signal recognition particle protein Srp54 [K03106; EC 3.6.5.4]
* ftsY (GCW_01000): fused signal recognition particle receptor [K03110]
* yidC (GCW_00040): YidC/Oxa1 family membrane protein insertase [K03217]
* GCW_01085: SecD/SecF fusion protein [K12257]

This pathway is Bacterial secretion system - Mycoplasmoides gallisepticum S6.
KEGG pathway mgz03070
Class: Environmental Information Processing > Membrane transport

Gram-negative bacteria secrete a wide range of proteins whose functions include biogenesis of organelles, such as pilli and flagella, nutrient acquisition, virulence, and efflux of drugs and other toxins. Six distinct secretion systems have been shown to mediate protein export through the inner and outer membranes of Gram-negative bacteria. These pathways are highly conserved throughout the Gram-negative bacterial species. In Gram-positive bacteria, secreted proteins are commonly translocated across the single membrane by the Sec pathway or the two-arginine (Tat) pathway.
